fatty acid beta-oxidation II (peroxisome) in Hyphomicrobium nitrativorans
Subsystem of Hyphomicrobium-nitrativorans (paromita98/RECONSTRUCTION-OF-GENOME-SCALE-METABOLIC-MODEL), a genome-scale metabolic model of Hyphomicrobium nitrativorans. It holds 60 reactions and 3 genes.

1. Succinyl-CoA:acetyl-CoA C-acyltransferase, EC 2.3.1.9, 2.3.1.16
   CoA + 3-Oxoadipyl-CoA -> Acetyl-CoA + Succinyl-CoA  (cytosol)
   Genes: NC_022997_1_2401796_2400543

2. acetyl-CoA:propanoyl-CoA 2-C-acetyltransferase, EC 2.3.1.9, 2.3.1.16
   Acetyl-CoA + Propionyl-CoA <-> CoA + 2-Methylacetoacetyl-CoA  (cytosol)
   Genes: NC_022997_1_2401796_2400543

3. butanoyl-CoA:acetyl-CoA C-butanoyltransferase, EC 2.3.1.9, 2.3.1.16
   Acetyl-CoA + Butyryl-CoA <-> CoA + 3-Oxohexanoyl-CoA  (cytosol)
   Genes: NC_022997_1_2401796_2400543

4. (S)-Hydroxyhexanoyl-CoA:NAD+ oxidoreductase, EC 1.1.1.35
   NAD + (S)-Hydroxyhexanoyl-CoA <-> H+ + NADH + 3-Oxohexanoyl-CoA  (cytosol)
   Genes: NC_022997_1_2403866_2401920

5. Octanoyl-CoA:acetyl-CoA C-acyltransferase, EC 2.3.1.9, 2.3.1.16
   Acetyl-CoA + Octanoyl-CoA <-> CoA + 3-Oxodecanoyl-CoA  (cytosol)
   Genes: NC_022997_1_2401796_2400543

6. (S)-Hydroxydecanoyl-CoA:NAD+ oxidoreductase, EC 1.1.1.35
   NAD + (S)-Hydroxydecanoyl-CoA <-> H+ + NADH + 3-Oxodecanoyl-CoA  (cytosol)
   Genes: NC_022997_1_2403866_2401920

7. myristoyl-CoA:acetylCoA C-myristoyltransferase, EC 2.3.1.9, 2.3.1.16
   Acetyl-CoA + Myristoyl-CoA <-> CoA + 3-Oxopalmitoyl-CoA  (cytosol)
   Genes: NC_022997_1_2401796_2400543

8. (S)-3-Hydroxyhexadecanoyl-CoA:NAD+ oxidoreductase, EC 1.1.1.35
   NAD + (S)-3-Hydroxyhexadecanoyl-CoA <-> H+ + NADH + 3-Oxopalmitoyl-CoA  (cytosol)
   Genes: NC_022997_1_2403866_2401920

9. Decanoyl-CoA:acetyl-CoA C-acyltransferase, EC 2.3.1.9, 2.3.1.16
   Acetyl-CoA + Decanoyl-CoA <-> CoA + 3-Oxododecanoyl-CoA  (cytosol)
   Genes: NC_022997_1_2401796_2400543

10. (S)-3-Hydroxydodecanoyl-CoA:NAD+ oxidoreductase, EC 1.1.1.35
   NAD + (S)-3-Hydroxydodecanoyl-CoA <-> H+ + NADH + 3-Oxododecanoyl-CoA  (cytosol)
   Genes: NC_022997_1_2403866_2401920

11. Hexanoyl-CoA:acetyl-CoA C-acyltransferase, EC 2.3.1.9, 2.3.1.16
   Acetyl-CoA + Hexanoyl-CoA <-> CoA + 3-Oxooctanoyl-CoA  (cytosol)
   Genes: NC_022997_1_2401796_2400543

12. (S)-Hydroxyoctanoyl-CoA:NAD+ oxidoreductase, EC 1.1.1.35
   NAD + (S)-Hydroxyoctanoyl-CoA <-> H+ + NADH + 3-Oxooctanoyl-CoA  (cytosol)
   Genes: NC_022997_1_2403866_2401920

13. rxn03796, EC 2.3.1.9, 2.3.1.16
   CoA + Benzoyl acetyl-CoA <-> H+ + Acetyl-CoA + Benzoyl-CoA  (cytosol)
   Genes: NC_022997_1_2401796_2400543

14. Acyl-CoA:acetyl-CoA C-acyltransferase, EC 2.3.1.9, 2.3.1.16
   Acetyl-CoA + Acyl-CoA <-> CoA + 3-Oxoacyl-CoA  (cytosol)
   Genes: NC_022997_1_2401796_2400543

15. (3S)-3-Hydroxyacyl-CoA:NAD+ oxidoreductase, EC 1.1.1.35
   NAD + (S)-3-Hydroxyacyl-CoA <-> H+ + NADH + 3-Oxoacyl-CoA  (cytosol)
   Genes: NC_022997_1_2403866_2401920

16. Lauroyl-CoA:acetyl-CoA C-acyltransferase, EC 2.3.1.9, 2.3.1.16
   Acetyl-CoA + Lauroyl-CoA <-> CoA + 3-Oxotetradecanoyl-CoA  (cytosol)
   Genes: NC_022997_1_2401796_2400543

17. (S)-3-Hydroxytetradecanoyl-CoA:NAD+ oxidoreductase, EC 1.1.1.35
   H+ + NADH + 3-Oxotetradecanoyl-CoA -> NAD + (S)-3-Hydroxytetradecanoyl-CoA  (cytosol)
   Genes: NC_022997_1_2403866_2401920

18. (S)-3-Hydroxytetradecanoyl-CoA hydro-lyase, EC 4.2.1.17
   (S)-3-Hydroxytetradecanoyl-CoA <-> H2O + (2E)-Tetradecenoyl-CoA  (cytosol)
   Genes: NC_022997_1_2403845_2401908

19. rxn07681, EC 2.3.1.9, 2.3.1.16
   Acetyl-CoA + OPC6-CoA <-> CoA + 3-Oxo-OPC8-CoA  (cytosol)
   Genes: NC_022997_1_2401796_2400543

20. rxn07680, EC 1.1.1.35
   NAD + 3-Hydroxy-OPC8-CoA <-> H+ + NADH + 3-Oxo-OPC8-CoA  (cytosol)
   Genes: NC_022997_1_2403866_2401920

21. rxn07685, EC 2.3.1.9, 2.3.1.16
   Acetyl-CoA + OPC4-CoA <-> CoA + 3-Oxo-OPC6-CoA  (cytosol)
   Genes: NC_022997_1_2401796_2400543

22. rxn07684, EC 1.1.1.35
   NAD + 3-Hydroxy-OPC6-CoA <-> H+ + NADH + 3-Oxo-OPC6-CoA  (cytosol)
   Genes: NC_022997_1_2403866_2401920

23. rxn07689, EC 2.3.1.9, 2.3.1.16
   Acetyl-CoA + (+)-7-Isojasmonic acid CoA <-> CoA + 3-Oxo-OPC4-CoA  (cytosol)
   Genes: NC_022997_1_2401796_2400543

24. rxn07688, EC 1.1.1.35
   NAD + 3-Hydroxy-OPC4-CoA <-> H+ + NADH + 3-Oxo-OPC4-CoA  (cytosol)
   Genes: NC_022997_1_2403866_2401920

25. rxn07727, EC 2.3.1.9, 2.3.1.16
   Acetyl-CoA + (4Z,7Z,10Z,13Z,16Z,19Z)-Docosahexaenoyl-CoA <-> CoA + (6Z,9Z,12Z,15Z,18Z,21Z)-3-Oxotetracosahexa-6,9,12,15,18,21-enoyl-CoA  (cytosol)
   Genes: NC_022997_1_2401796_2400543

26. rxn07743, EC 2.3.1.9, 2.3.1.16
   Acetyl-CoA + (4Z,7Z,10Z,13Z,16Z)-Docosapentaenoyl-CoA <-> CoA + (6Z,9Z,12Z,15Z,18Z)-3-Oxotetracosapenta-6,9,12,15,18-enoyl-CoA  (cytosol)
   Genes: NC_022997_1_2401796_2400543

27. 7-methyl-3-oxo-6-octenoyl-CoA:acetyl-CoA C-acyltransferase, EC 2.3.1.9, 2.3.1.16
   CoA + 7-Methyl-3-oxo-6-octenoyl-CoA <-> Acetyl-CoA + 5-Methylhex-4-enoyl-CoA  (cytosol)
   Genes: NC_022997_1_2401796_2400543

28. 3-methylcrotonyl-CoA:acetyl-CoA C-acyltransferase, EC 2.3.1.9, 2.3.1.16
   CoA + 5-Methyl-3-oxo-4-hexenoyl-CoA <-> H+ + Acetyl-CoA + Dimethylacryloyl-CoA  (cytosol)
   Genes: NC_022997_1_2401796_2400543

29. 3-Hydroxyisopentyl-CoA hydro-lyase, EC 4.2.1.17
   3-Hydroxyisovaleryl-CoA <-> H+ + H2O + Dimethylacryloyl-CoA  (cytosol)
   Genes: NC_022997_1_2403845_2401908

30. (S)-3-Hydroxybutanoyl-CoA:NAD+ oxidoreductase, EC 1.1.1.35
   NAD + (S)-3-Hydroxybutyryl-CoA <-> H+ + NADH + Acetoacetyl-CoA  (cytosol)
   Genes: NC_022997_1_2403866_2401920

31. 3-Hydroxypropionyl-CoA hydro-lyase, EC 4.2.1.17
   3-Hydroxypropanoyl-CoA <-> H2O + Acrylyl-CoA  (cytosol)
   Genes: NC_022997_1_2403845_2401908

32. (S)-3-Hydroxydodecanoyl-CoA hydro-lyase, EC 4.2.1.17
   (S)-3-Hydroxydodecanoyl-CoA <-> H2O + (2E)-Dodecenoyl-CoA  (cytosol)
   Genes: NC_022997_1_2403845_2401908

33. (2S,3S)-3-Hydroxy-2-methylbutanoyl-CoA hydro-liase, EC 4.2.1.17
   2-methyl-3-hydroxy-butyryl-CoA <-> H2O + Tiglyl-CoA  (cytosol)
   Genes: NC_022997_1_2403845_2401908

34. Enoyl-CoA-hydratase-1, EC 4.2.1.17
   H+ + H2O + Tiglyl-CoA <-> 3-Hydroxy-2-methyl-butyryl-CoA  (cytosol)
   Genes: NC_022997_1_2403845_2401908

35. (S)-3-Hydroxyisobutyryl-CoA hydro-lyase, EC 4.2.1.17
   H2O + Methacrylyl-CoA <-> (S)-3-Hydroxyisobutyryl-CoA  (cytosol)
   Genes: NC_022997_1_2403845_2401908

36. (S)-3-Hydroxyhexadecanoyl-CoA hydro-lyase, EC 4.2.1.17
   (S)-3-Hydroxyhexadecanoyl-CoA <-> H2O + (2E)-Hexadecenoyl-CoA  (cytosol)
   Genes: NC_022997_1_2403845_2401908

37. (S)-Hydroxydecanoyl-CoA hydro-lyase, EC 4.2.1.17
   (S)-Hydroxydecanoyl-CoA <-> H2O + (2E)-Decenoyl-CoA  (cytosol)
   Genes: NC_022997_1_2403845_2401908

38. (S)-Hydroxyoctanoyl-CoA hydro-lyase, EC 4.2.1.17
   (S)-Hydroxyoctanoyl-CoA <-> H2O + (2E)-Octenoyl-CoA  (cytosol)
   Genes: NC_022997_1_2403845_2401908

39. (S)-Hydroxyhexanoyl-CoA hydro-lyase, EC 4.2.1.17
   (S)-Hydroxyhexanoyl-CoA <-> H2O + (2E)-Hexenoyl-CoA  (cytosol)
   Genes: NC_022997_1_2403845_2401908

40. 3alpha,7alpha,24-trihydroxy-5beta-cholestanoyl-CoA:NAD+ oxidoreductase, EC 1.1.1.35
   NAD + 3alpha,7alpha,24-Trihydroxy-5beta-cholestanoyl-CoA <-> H+ + NADH + 3alpha,7alpha-Dihydroxy-5beta-24-oxocholestanoyl-CoA  (cytosol)
   Genes: NC_022997_1_2403866_2401920

41. acetyl-CoA C-acyltransferase, putative / 3-ketoacyl-CoA thiolase, putative, EC 2.3.1.9, 2.3.1.16
   CoA + 3alpha,7alpha-Dihydroxy-5beta-24-oxocholestanoyl-CoA -> Propionyl-CoA + Chenodeoxyglycocholoyl-CoA  (cytosol)
   Genes: NC_022997_1_2401796_2400543

42. 3alpha,7alpha,12alpha,24-tetrahydroxy-5beta-cholestanoyl-CoA:NAD+ oxidoreductase, EC 1.1.1.35
   NAD + 3alpha,7alpha,12alpha,24-Tetrahydroxy-5beta-cholestanoyl-CoA <-> H+ + NADH + 3alpha,7alpha,12alpha-Trihydroxy-5beta-24-oxocholestanoyl-CoA  (cytosol)
   Genes: NC_022997_1_2403866_2401920

43. 3alpha,7alpha,12alpha,24-tetrahydroxy-5beta-cholestanoyl-CoA:NAD+ oxidoreductase, EC 1.1.1.35
   NAD + (24R,25R)-3alpha,7alpha,12alpha,24-Tetrahydroxy-5beta-cholestan-26- oyl-CoA <-> H+ + NADH + 3alpha,7alpha,12alpha-Trihydroxy-5beta-24-oxocholestanoyl-CoA  (cytosol)
   Genes: NC_022997_1_2403866_2401920

44. (3S)-3-Hydroxyacyl-CoA:NAD+ oxidoreductase, EC 1.1.1.35
   NAD + (Hydroxymethylphenyl)succinyl-CoA <-> H+ + NADH + Benzoylsuccinyl-CoA  (cytosol)
   Genes: NC_022997_1_2403866_2401920

45. cis-2-Methyl-5-isopropylhexa-2,5-dienoyl-CoA hydro-lyase, EC 4.2.1.17
   H2O + cis-2-Methyl-5-isopropylhexa-2,5-dienoyl-CoA <-> 3-Hydroxy-2,6-dimethyl-5-methylene-heptanoyl-CoA  (cytosol)
   Genes: NC_022997_1_2403845_2401908

46. trans-2-Methyl-5-isopropylhexa-2,5-dienoyl-CoA hydro-lyase, EC 4.2.1.17
   H2O + trans-2-Methyl-5-isopropylhexa-2,5-dienoyl-CoA <-> 3-Hydroxy-2,6-dimethyl-5-methylene-heptanoyl-CoA  (cytosol)
   Genes: NC_022997_1_2403845_2401908

47. (S)-3-hydroxyacyl-CoA:NAD+ oxidoreductase, EC 1.1.1.35
   H+ + NADH + 3-Oxoadipyl-CoA -> NAD + (3S)-3-Hydroxyadipyl-CoA  (cytosol)
   Genes: NC_022997_1_2403866_2401920

48. (3S)-3-hydroxyacyl-CoA hydro-lyase, EC 4.2.1.17
   H2O + 5-Carboxy-2-pentenoyl-CoA <-> H+ + (3S)-3-Hydroxyadipyl-CoA  (cytosol)
   Genes: NC_022997_1_2403845_2401908

49. (3S)-3-Hydroxyacyl-CoA hydro-lyase, EC 4.2.1.17
   (S)-3-Hydroxyacyl-CoA <-> H2O + trans-2-Enoyl-CoA  (cytosol)
   Genes: NC_022997_1_2403845_2401908

50. (3R)-3-Hydroxyacyl-CoA hydro-lyase, EC 4.2.1.17
   (R)-3-Hydroxyacyl-CoA <-> H2O + cis-2,3-Dehydroacyl-CoA  (cytosol)
   Genes: NC_022997_1_2403845_2401908

51. rxn07679, EC 4.2.1.17
   3-Hydroxy-OPC8-CoA <-> H2O + trans-2-Enoyl-OPC8-CoA  (cytosol)
   Genes: NC_022997_1_2403845_2401908

52. rxn07683, EC 4.2.1.17
   3-Hydroxy-OPC6-CoA <-> H2O + trans-2-Enoyl-OPC6-CoA  (cytosol)
   Genes: NC_022997_1_2403845_2401908

53. rxn07687, EC 4.2.1.17
   3-Hydroxy-OPC4-CoA <-> H2O + trans-2-Enoyl-OPC4-CoA  (cytosol)
   Genes: NC_022997_1_2403845_2401908

54. 3-hydroxy-5-methylhex-4-enoyl-CoA hydro-lyase, EC 4.2.1.17
   H2O + (2E)-5-Methylhexa-2,4-dienoyl-CoA <-> 3-Hydroxy-5-methylhex-4-enoyl-CoA  (cytosol)
   Genes: NC_022997_1_2403845_2401908

55. 3-hydroxy-5-methylhex-4-enoyl-CoA:NAD+ oxidoreductase, EC 1.1.1.35
   NAD + 3-Hydroxy-5-methylhex-4-enoyl-CoA <-> H+ + NADH + 5-Methyl-3-oxo-4-hexenoyl-CoA  (cytosol)
   Genes: NC_022997_1_2403866_2401920

56. 3-hydroxyacyl-CoA dehydratase (3-hydroxyoctadecanoyl-CoA), EC 4.2.1.17
   (S)-3-Hydroxyoctadecanoyl-CoA <-> H2O + (2E)-Octadecenoyl-CoA  (cytosol)
   Genes: NC_022997_1_2403845_2401908

57. 3-hydroxyacyl-CoA dehydrogenase (3-oxooctadecanoyl-CoA), EC 1.1.1.35
   NAD + (S)-3-Hydroxyoctadecanoyl-CoA -> H+ + NADH + 3-Oxostearoyl-CoA  (cytosol)
   Genes: NC_022997_1_2403866_2401920

58. 3-ketoacyl-CoA thiolase, EC 2.3.1.9, 2.3.1.16
   CoA + 3-Oxostearoyl-CoA -> H+ + Acetyl-CoA + Palmitoyl-CoA  (cytosol)
   Genes: NC_022997_1_2401796_2400543

59. Enoyl-CoA hydratase, EC 4.2.1.17
   H+ + H2O + Methacrylyl-CoA <-> 3-Hydroxyisobutyryl-CoA  (cytosol)
   Genes: NC_022997_1_2403845_2401908

60. 3-Hydroxy-2-methylpropanoate:NAD+ oxidoreductase, EC 1.1.1.35
   NAD + (2R)-3-hydroxy-2-methylpropanoate <-> H+ + NADH + (2S)-2-methyl-3-oxopropanoate  (cytosol)
   Genes: NC_022997_1_2403866_2401920

Genes: NC_022997_1_2401796_2400543, NC_022997_1_2403866_2401920, NC_022997_1_2403845_2401908